One subsystem of GCF_964252575.1 (pascalaldo/bigg_models_data), a genome-scale metabolic model of an organism or community that the file does not name: 6 reactions and 1 gene.
The model file names no subsystems; reactions are grouped by the subsystem or pathway that their identifiers have in BiGG, VMH, KEGG or MetaCyc, so a group may be only a fragment of its pathway.

1. NADH hydratase
   H2O + NADH => (R)-NADHX  (cytosol)
   Genes: none (spontaneous)

2. NADHX epimerase
   Adenosine 5'-(3-{5-[(2S)-5-carbamoyl-2-hydroxy-3,4-dihydropyridin-1-yl]-5-deoxy-?-D-ribofuranosyl} dihydrogen diphosphate) <=> (R)-NADHX  (cytosol)
   Genes: CLOINNGCF_964252575_06375

3. NADHX dehydratase
   ADP + Adenosine 5'-(3-{5-[(2S)-5-carbamoyl-2-hydroxy-3,4-dihydropyridin-1-yl]-5-deoxy-?-D-ribofuranosyl} dihydrogen diphosphate) => AMP + H+ + NADH + Phosphate  (cytosol)
   Genes: CLOINNGCF_964252575_06375

4. NADPH hydratase
   H2O + NADPH => (R)-NADPHX  (cytosol)
   Genes: none (spontaneous)

5. NADPHX epimerase
   (R)-NADPHX <=> (S)-NADPHX  (cytosol)
   Genes: CLOINNGCF_964252575_06375

6. NADPHX dehydratase
   ADP + (S)-NADPHX => AMP + H+ + NADPH + Phosphate  (cytosol)
   Genes: CLOINNGCF_964252575_06375

Subsystem: Metabolite Repair